Path2Models BMID000000141664: Phenylalanine metabolism
Organism: Ruminococcus albus (strain ATCC 27210 / DSM 20455 / JCM 14654 / NCDO 2250 / 7)
9 reactions and 7 genes.
The model assigns no subsystems; reactions are grouped by the KEGG pathway of their KEGG reaction, so a group may be only a fragment of its pathway. Arrows are two-way because the pipeline did not curate directions.

1. Phenylacetate:CoA ligase (MNXR4073_i), EC 6.2.1.-, 6.2.1.30
   diphosphate(3-) + AMP + phenylacetyl-CoA(4-) ⇌ CoA + ATP + phenylacetate  (intracellular)
   Genes: Rumal_1331 or Rumal_2756
   KEGG R02539

2. R09840 (MNXR19042_i), EC 3.1.2.-
   H2O + phenylacetyl-CoA(4-) ⇌ H(+) + CoA + phenylacetate  (intracellular)
   Genes: Rumal_1843
   KEGG R09840

3. L-Phenylalanine:2-oxoglutarate aminotransferase (MNXR32168_i), EC 2.6.1.1, 2.6.1.24, 2.6.1.42, 2.6.1.5, 2.6.1.57, 2.6.1.58, 2.6.1.60, 2.6.1.7, 2.6.1.9
   2-oxoglutarate + L-phenylalanine ⇌ keto-phenylpyruvate + L-glutamate  (intracellular)
   Genes: Rumal_0224
   KEGG R00694

4. L-phenylalanine:NAD+ oxidoreductase (deaminating) (MNXR7121_i), EC 1.4.1.20, 1.4.1.9
   H2O + NAD(+) + L-phenylalanine ⇌ H(+) + NADH(2-) + NH4(+) + keto-phenylpyruvate  (intracellular)
   Genes: Rumal_0224
   KEGG R00688

5. (S)-3-hydroxyacyl-CoA:NAD+ oxidoreductase (MNXR60328_i), EC 1.1.1.157, 1.1.1.35
   H(+) + NADH(2-) + 3-oxoadipyl-CoA(5-) ⇌ 3-hydroxyadipyl-CoA + NAD(+)  (intracellular)
   Genes: Rumal_1932
   KEGG R06941

6. acetaldehyde:NAD+ oxidoreductase (CoA-acetylating) (MNXR353_i), EC 1.2.1.10
   H(+) + NADH(2-) + acetyl-CoA(4-) ⇌ CoA + acetaldehyde + NAD(+)  (intracellular)
   Genes: Rumal_3401
   KEGG R00228

7. 4-hydroxy-2-oxopentanoate pyruvate-lyase (acetaldehyde-forming) (MNXR2997_i), EC 4.1.3.39
   pyruvate + acetaldehyde ⇌ 4-hydroxy-2-oxopentanoate  (intracellular)
   Genes: Rumal_0376
   KEGG R00750

8. L-Phenylalanine:oxygen oxidoreductase (deaminating) (MNXR10200_i), EC 1.4.3.2
   H2O + dioxygen + L-phenylalanine ⇌ NH4(+) + keto-phenylpyruvate + hydrogen peroxide  (intracellular)
   Genes: Rumal_0224
   KEGG R00689

9. L-phenylalanine:pyruvate aminotransferase (MNXR8072_i), EC 2.6.1.58
   pyruvate + L-phenylalanine ⇌ keto-phenylpyruvate + L-alanine zwitterion  (intracellular)
   Genes: Rumal_0224
   KEGG R00692

Genes: Rumal_0376, Rumal_1331, Rumal_2756, Rumal_0224, Rumal_1932, Rumal_1843, Rumal_3401